One subsystem of 1650663.0 (lanl/friendlyNets), a genome-scale metabolic model of Allofournierella massiliensis: 4 reactions and 8 genes.
The model file names no subsystems; reactions are grouped by the subsystem or pathway that their identifiers have in BiGG, VMH, KEGG or MetaCyc, so a group may be only a fragment of its pathway.

1. glycerol:NAD+ 2-oxidoreductase, EC 1.1.1.6
   NAD + Glycerol <-> Glycerone + NADH + H+  (cytosol)
   Genes: WP_058964140.1 or ACESYO_RS09040

2. ATP:glycerol 3-phosphotransferase, EC 2.7.1.30
   ATP + Glycerol -> ADP + H+ + Glycerol-3-phosphate  (cytosol)
   Genes: WP_058962680.1 or WP_058963060.1

3. Glycerol:NAD+ oxidoreductase, EC 1.1.1.-, 1.1.1.1, 1.1.1.21
   NAD + Glycerol <-> NADH + H+ + D-Glyceraldehyde  (cytosol)
   Genes: WP_058964447.1 or WP_058965099.1 or adhE

4. D-Glyceraldehyde:NAD+ oxidoreductase, EC 1.2.1.3
   H2O + NAD + D-Glyceraldehyde -> NADH + 2 H+ + Glycerate  (cytosol)
   Genes: WP_058962853.1

Subsystem: Glycerolipid metabolism